2,5-dichlorotoluene degradation in an organism or community that the file does not name
Subsystem of ecoli (jotech/gapseq), a genome-scale metabolic model of an organism or community that the file does not name. It holds 4 reactions and 1 gene.

reaction | equation | compartment | EC | gene rule | PMID
cis-1,2-dihydrobenzene-1,2-diol:NAD+ oxidoreductase | NAD + 3,4,6-Trichloro-cis-1,2-dihydroxycyclohexa-3,5-diene → H+ + NADH + 3,4,6-Trichlorocatechol | cytosol | 1.3.1.19 | NP_417036.1 | -
cis-1,2-dihydrobenzene-1,2-diol:NAD+ oxidoreductase | NAD + 3-Chloro-cis-1,2-dihydroxycyclohexa-3,5-diene ⇌ H+ + NADH + 3-Chlorocatechol | cytosol | 1.3.1.19 | NP_417036.1 | -
RXN-9854 | NAD + (1R,2S)-3,5-dichlorocyclohexa-3,5-diene-1,2-diol → H+ + NADH + 3,5-Dichlorocatechol | cytosol | 1.3.1.119 | NP_417036.1 | -
RXN-9879 | NAD + (1R,2S)-3,4-dichlorocyclohexa-3,5-diene-1,2-diol → H+ + NADH + 3,4-dichlorocatechol | cytosol | 1.3.1.119 | NP_417036.1 | -